Lysine metabolism in Streptococcus pneumoniae GA47688
Subsystem of AGORA2 Streptococcus pneumoniae GA47688, a genome-scale metabolic model of Streptococcus pneumoniae GA47688, version 2.01. It holds 8 reactions and 6 genes.

- L-Aspartate 4-semialdehyde + Pyruvate <-> 4-hydroxy-tetrahydrodipicolinate + H2O + H+ in the cytosol. 4-hydroxy-tetrahydrodipicolinate synthase, encoded by 760844.3.1264.peg.
- 4-hydroxy-tetrahydrodipicolinate + H+ + NADH <-> H2O + NAD+ + 2,3,4,5-Tetrahydrodipicolinate in the cytosol. 4-hydroxy-tetrahydrodipicolinate reductase, encoded by 760844.3.1402.peg.
- L-glutamate + H2O + H+ + 2,3,4,5-Tetrahydrodipicolinate -> LL-2,6-Diaminoheptanedioate + 2-Oxoglutarate in the cytosol. L,L-diaminopimelate aminotransferase (irreversible), encoded by 760844.3.1985.peg.
- 2-Oxoglutarate + N6-Acetyl-LL-2,6-diaminoheptanedioate <-> N Acetyl L 2 amino 6 oxopimelate + L-glutamate in the cytosol. Acetyl-L,L-diaminopimelate aminotransferase (EC 2.6.1.-), encoded by 760844.3.1984.peg.
- H2O + H+ + 2,3,4,5-Tetrahydrodipicolinate -> L-2-Amino-6-oxopimelate in the cytosol. 2,3,4,5-Tetrahydrodipicolinate conversion to L-2-Amino-6-oxopimelate (spontaneous), no gene assigned.
- H2O + N6-Acetyl-LL-2,6-diaminoheptanedioate -> LL-2,6-Diaminoheptanedioate + Acetate in the cytosol. N-acetyl-L,L-diaminopimelate deacetylase irreversible, encoded by SPAR103_RS13040.
- meso-2,6-Diaminoheptanedioate + H+ -> CO2 + L-lysine in the cytosol. diaminopimelate decarboxylase (EC 4.1.1.20), no gene assigned.
- H+ + L-lysine -> 1,5-Diaminopentane + CO2 in the cytosol. lysine decarboxylase (EC 4.1.1.18), encoded by SPAR103_RS08880.